Path2Models BMID000000140438: Riboflavin metabolism
Organism: Paenibacillus polymyxa (strain SC2)
13 reactions and 20 genes.
The model assigns no subsystems; reactions are grouped by the KEGG pathway of their KEGG reaction, so a group may be only a fragment of its pathway. Arrows are two-way because the pipeline did not curate directions.

1. ATP:FMN adenylyltransferase (MNXR55426_i), EC 2.7.7.2
   H(+) + ATP + flavin mononucleotide ⇌ diphosphate(3-) + FAD  (intracellular)
   Genes: PPSC2_c2145 or MetaCyc_GBY1_2232_MONOMER

2. GTP 7,8-8,9-dihydrolase (diphosphate-forming) (MNXR2835_i), EC 3.5.4.25
   3 H2O + GTP ⇌ 2 H(+) + diphosphate(3-) + formate + 2,5-diamino-4-hydroxy-6-(5-phosphonatoribosylamino)pyrimidine(3-)  (intracellular)
   Genes: PPSC2_c3169 or PPSC2_c4672 or MetaCyc_GBY1_3262_MONOMER or MetaCyc_GBY1_3813_MONOMER or MetaCyc_GBY1_3937_MONOMER or MetaCyc_GBY1_4802_MONOMER

3. 2,5-Diamino-6-hydroxy-4-(5-phosphoribosylamino)-pyrimidine 2-aminohydrolase (MNXR1583_i), EC 3.5.4.26
   H(+) + H2O + 2,5-diamino-4-hydroxy-6-(5-phosphonatoribosylamino)pyrimidine(3-) ⇌ NH4(+) + 5-amino-6-(5-phospho-D-ribosylamino)uracil  (intracellular)
   Genes: PPSC2_c4671 or MetaCyc_GBY1_4801_MONOMER

4. 5-amino-6-(5-phosphoribitylamino)uracil:NADP+ 1'-oxidoreductase (MNXR745_i), EC 1.1.1.193
   H(+) + 5-amino-6-(5-phospho-D-ribosylamino)uracil + NADPH ⇌ 5-amino-6-(5-phospho-D-ribitylamino)uracil + NADP(+)  (intracellular)
   Genes: PPSC2_c4671 or MetaCyc_GBY1_4801_MONOMER

5. R07280 (MNXR4352_i), EC 3.1.3.-
   5-amino-6-(D-ribitylamino)uracil + phosphate ⇌ 5-amino-6-(5-phospho-D-ribitylamino)uracil + H2O  (intracellular)

6. FMNH2:NADP+ oxidoreductase (MNXR55424_i), EC 1.5.1.-, 1.5.1.29, 1.5.1.38, 1.5.1.39
   2 H(+) + flavin mononucleotide + NADPH ⇌ FMNH2 + NADP(+)  (intracellular)
   Genes: PPSC2_c2319 or MetaCyc_GBY1_565_MONOMER or MetaCyc_GBY1_773_MONOMER or MetaCyc_GBY1_2406_MONOMER

7. FMNH2:NAD+ oxidoreductase (MNXR55427_i), EC 1.5.1.-, 1.5.1.29, 1.5.1.39, 1.5.1.41, 1.5.1.42
   2 H(+) + NADH(2-) + flavin mononucleotide ⇌ FMNH2 + NAD(+)  (intracellular)
   Genes: PPSC2_c2319 or MetaCyc_GBY1_2560_MONOMER or MetaCyc_GBY1_4069_MONOMER

8. D-ribulose 5-phosphate formate-lyase (L-3,4-dihydroxybutan-2-one 4-phosphate-forming) (MNXR55201_i), EC 4.1.99.12
   H(+) + 1-deoxy-L-glycero-tetrulose 4-phosphate + formate ⇌ D-ribulose 5-phosphate(2-)  (intracellular)
   Genes: PPSC2_c3169 or MetaCyc_GBY1_3262_MONOMER

9. ATP:riboflavin 5'-phosphotransferase (MNXR55877_i), EC 2.7.1.26
   H(+) + flavin mononucleotide + ADP ⇌ riboflavin + ATP  (intracellular)
   Genes: PPSC2_c2145 or MetaCyc_GBY1_2232_MONOMER

10. 6,7-Dimethyl-8-(1-D-ribityl)lumazine:6,7-dimethyl-8-(1-D-ribityl)lumazine 2,3-butanediyltransferase (MNXR4584_i), EC 2.5.1.9
   H(+) + riboflavin + 5-amino-6-(D-ribitylamino)uracil ⇌ H(+) + 2 6,7-dimethyl-8-(1-D-ribityl)lumazine  (intracellular)
   Genes: PPSC2_c3170 or MetaCyc_GBY1_3261_MONOMER or MetaCyc_GBY1_3263_MONOMER

11. 5-amino-6-(D-ribitylamino)uracil butanedionetransferase (MNXR55878_i), EC 2.5.1.78, 2.5.1.9
   H(+) + 6,7-dimethyl-8-(1-D-ribityl)lumazine + 2 H2O + phosphate ⇌ H(+) + 1-deoxy-L-glycero-tetrulose 4-phosphate + 5-amino-6-(D-ribitylamino)uracil  (intracellular)
   Genes: PPSC2_c3168 or MetaCyc_GBY1_3261_MONOMER

12. CTP:riboflavin 5'-phosphotransferase (MNXR57281_i), EC 2.7.1.161
   H(+) + CDP + flavin mononucleotide ⇌ riboflavin + CTP(3-)  (intracellular)
   Genes: PPSC2_c2145

13. GTP 8,9-hydrolase (phosphate-forming) (MNXR57056_i), EC 3.5.4.29
   3 H2O + GTP ⇌ 2 H(+) + 2-amino-5-formylamino-6-(1-D-ribosylamino)pyrimidin-4(3H)-one 5'-phosphate + 2 phosphate  (intracellular)
   Genes: MetaCyc_GBY1_3813_MONOMER or MetaCyc_GBY1_3937_MONOMER